blankName (saracardoso/Metabolic_Models): Beta oxidation of unsaturated fatty acids (n-9) (peroxisomal)
Organism: Homo sapiens
38 reactions and 9 genes.

reaction | equation | compartment | EC | gene rule | PMID
MAR03326 | hexacosenoyl-CoA + O2 -> H2O2 + trans,cis-2,17-hexacosadienoyl-CoA | peroxisome | 1.3.3.6 | ACOX3 or ACOX1 | -
MAR03327 | H2O + trans,cis-2,17-hexacosadienoyl-CoA -> 3(S)-hydroxy-hexacosenoyl-CoA | peroxisome | 4.2.1.17 | HADHA and EHHADH and ECI1 and ECI2 | -
MAR03328 | 3(S)-hydroxy-hexacosenoyl-CoA + NAD+ -> 3-oxo-hexacosenoyl-CoA + H+ + NADH | peroxisome | 1.1.1.35, 1.1.1.211 | ACAA1 and EHHADH and HSD17B4 | -
MAR03329 | 3-oxo-hexacosenoyl-CoA + CoA -> (15Z)-tetracosenoyl-CoA + acetyl-CoA | peroxisome | 2.3.1.16 | ACAA1 and MYO5B | -
MAR03330 | (15Z)-tetracosenoyl-CoA + O2 -> H2O2 + trans,cis-2,15-tetracosadienoyl-CoA | peroxisome | 1.3.3.6 | ACOX3 or ACOX1 | -
MAR03331 | H2O + trans,cis-2,15-tetracosadienoyl-CoA -> 3(S)-hydroxy-cis-15-tetracosaenoyl-CoA | peroxisome | 4.2.1.17 | HADHA and EHHADH and ECI1 and ECI2 | -
MAR03332 | 3(S)-hydroxy-cis-15-tetracosaenoyl-CoA + NAD+ -> 3-oxo-cis-15-tetracosaenoyl-CoA + H+ + NADH | peroxisome | 1.1.1.35, 1.1.1.211 | ACAA1 and EHHADH and HSD17B4 | -
MAR03333 | 3-oxo-cis-15-tetracosaenoyl-CoA + CoA -> (13Z)-docosenoyl-CoA + acetyl-CoA | peroxisome | 2.3.1.16 | ACAA1 and MYO5B | -
MAR03334 | (13Z)-docosenoyl-CoA + O2 -> H2O2 + trans,cis-2,13-docosadienoyl-CoA | peroxisome | 1.3.3.6 | ACOX3 or ACOX1 | -
MAR03335 | H2O + trans,cis-2,13-docosadienoyl-CoA -> 3(S)-hydroxy-13-cis-docosenoyl-CoA | peroxisome | 4.2.1.17 | HADHA and EHHADH and ECI1 and ECI2 | -
MAR03336 | 3(S)-hydroxy-13-cis-docosenoyl-CoA + NAD+ -> 3-oxo-13cis-docosenoyl-CoA + H+ + NADH | peroxisome | 1.1.1.35, 1.1.1.211 | ACAA1 and EHHADH and HSD17B4 | -
MAR03337 | 3-oxo-13cis-docosenoyl-CoA + CoA -> (11Z)-eicosenoyl-CoA + acetyl-CoA | peroxisome | 2.3.1.16 | ACAA1 and MYO5B | -
MAR03338 | (11Z)-eicosenoyl-CoA + O2 -> H2O2 + trans,cis-2,11-eicosadienoyl-CoA | peroxisome | 1.3.3.6 | ACOX3 or ACOX1 | -
MAR03339 | H2O + trans,cis-2,11-eicosadienoyl-CoA -> 3(S)-hydroxy-11-cis-eicosenoyl-CoA | peroxisome | 4.2.1.17 | HADHA and EHHADH and ECI1 and ECI2 | -
MAR03340 | 3(S)-hydroxy-11-cis-eicosenoyl-CoA + NAD+ -> 3-oxo-11-cis-eicosenoyl-CoA + H+ + NADH | peroxisome | 1.1.1.35, 1.1.1.211 | ACAA1 and EHHADH and HSD17B4 | -
MAR03341 | 3-oxo-11-cis-eicosenoyl-CoA + CoA -> acetyl-CoA + oleoyl-CoA | peroxisome | 2.3.1.16 | ACAA1 and MYO5B | -
MAR03342 | O2 + oleoyl-CoA -> H2O2 + trans,cis-octadeca-2,9-dienoyl-CoA | peroxisome | 1.3.3.6 | ACOX3 or ACOX1 | -
MAR03343 | H2O + trans,cis-octadeca-2,9-dienoyl-CoA -> (S)-3-hydroxyoleyleoyl-CoA | peroxisome | 4.2.1.17 | HADHA and EHHADH and ECI1 and ECI2 | -
MAR03344 | (S)-3-hydroxyoleyleoyl-CoA + NAD+ -> 3-oxooleoyl-CoA + H+ + NADH | peroxisome | 1.1.1.35, 1.1.1.211 | ACAA1 and EHHADH and HSD17B4 | -
MAR03345 | 3-oxooleoyl-CoA + CoA -> 7-hexadecenoyl-CoA + acetyl-CoA | peroxisome | 2.3.1.16 | ACAA1 and MYO5B | -
MAR03346 | 7-hexadecenoyl-CoA + O2 -> H2O2 + trans,cis-hexadeca-2,7-dienoyl-CoA | peroxisome | 1.3.3.6 | ACOX3 or ACOX1 | 1047780, 8973539, 11135616
MAR03347 | H2O + trans,cis-hexadeca-2,7-dienoyl-CoA -> (S)-3-hydroxy-7-hexadecenoyl-CoA | peroxisome | 4.2.1.17 | HADHA and EHHADH and ECI1 and ECI2 | 9920399, 10407780, 9568246, 7923814
MAR03348 | (S)-3-hydroxy-7-hexadecenoyl-CoA + NAD+ -> 3-oxo-7-hexadecenoyl-CoA + H+ + NADH | peroxisome | 1.1.1.35, 1.1.1.211 | ACAA1 and EHHADH and HSD17B4 | 7923814, 8319713, 11427448, 9920399
MAR03349 | 3-oxo-7-hexadecenoyl-CoA + CoA -> 5-tetradecenoyl-CoA + acetyl-CoA | peroxisome | 2.3.1.16 | ACAA1 and MYO5B | 7923814, 9920399, 9568246
MAR03350 | 5-tetradecenoyl-CoA + O2 -> H2O2 + trans,cis-myristo-2,5-dienoyl-CoA | peroxisome | 1.3.3.6 | ACOX3 or ACOX1 | 1047780, 8973539, 11135616
MAR03351 | H2O + trans,cis-myristo-2,5-dienoyl-CoA -> cis-(3S)-hydroxytetradec-5-enoyl-CoA | peroxisome | 4.2.1.17 | HADHA and EHHADH and ECI1 and ECI2 | 9568246, 7923814, 9920399, 10407780
MAR03352 | cis-(3S)-hydroxytetradec-5-enoyl-CoA + NAD+ -> 3-oxomyrist-5-enoyl-CoA + H+ + NADH | peroxisome | 1.1.1.35, 1.1.1.211 | ACAA1 and EHHADH and HSD17B4 | 8319713, 11427448, 9920399, 7923814
MAR03353 | 3-oxomyrist-5-enoyl-CoA + CoA -> (3Z)-dodecenoyl-CoA + acetyl-CoA | peroxisome | 2.3.1.16 | ACAA1 and MYO5B | 9920399, 9568246, 7923814
MAR03355 | (2E)-dodecenoyl-CoA <-> (3Z)-dodecenoyl-CoA | peroxisome | 5.3.3.8 | HADHA and EHHADH and ECI1 and ECI2 | 8486162
MAR03364 | O2 + palmitoleoyl-CoA -> H2O2 + trans,cis-hexadeca-2,9-dienoyl-CoA | peroxisome | 1.3.3.6 | ACOX3 or ACOX1 | 1047780, 8973539, 11135616
MAR03365 | H2O + trans,cis-hexadeca-2,9-dienoyl-CoA -> (S)-3-hydroxypalmitoleoyl-CoA | peroxisome | 4.2.1.17 | HADHA and EHHADH and ECI1 and ECI2 | 9920399, 10407780, 9568246, 7923814
MAR03367 | (S)-3-hydroxypalmitoleoyl-CoA + NAD+ -> 3-oxopalmitoleoyl-CoA + H+ + NADH | peroxisome | 1.1.1.35, 1.1.1.211 | ACAA1 and EHHADH and HSD17B4 | 7923814, 8319713, 11427448, 9920399
MAR03368 | 3-oxopalmitoleoyl-CoA + CoA -> (7Z)-tetradecenoyl-CoA + acetyl-CoA | peroxisome | 2.3.1.16 | ACAA1 and MYO5B | 7923814, 9920399, 9568246
MAR03369 | (7Z)-tetradecenoyl-CoA + O2 -> H2O2 + trans,cis-myristo-2,7-dienoyl-CoA | peroxisome | 1.3.3.6 | ACOX3 or ACOX1 | 1047780, 8973539, 11135616
MAR03370 | H2O + trans,cis-myristo-2,7-dienoyl-CoA -> cis-(3S)-hydroxytetradec-7-enoyl-CoA | peroxisome | 4.2.1.17 | HADHA and EHHADH and ECI1 and ECI2 | 9568246, 7923814, 9920399, 10407780
MAR03372 | cis-(3S)-hydroxytetradec-7-enoyl-CoA + NAD+ -> 3-oxomyrist-7-enoyl-CoA + H+ + NADH | peroxisome | 1.1.1.35, 1.1.1.211 | ACAA1 and EHHADH and HSD17B4 | 8319713, 11427448, 9920399, 7923814
MAR03373 | 3-oxomyrist-7-enoyl-CoA + CoA -> (5Z)-dodecenoyl-CoA + acetyl-CoA | peroxisome | 2.3.1.16 | ACAA1 and MYO5B | 9920399, 9568246, 7923814
MAR03375 | (2E)-dodecenoyl-CoA <-> (5Z)-dodecenoyl-CoA | peroxisome | 5.3.3.8 | HADHA and EHHADH and ECI1 and ECI2 | -

Genes: ACOX3, ACOX1, HADHA, EHHADH, ECI1, ECI2, ACAA1, HSD17B4, MYO5B